blankName (saracardoso/Metabolic_Models): Transport reactions (part 7 of 21)
Organism: Homo sapiens
4034 reactions and 586 genes.

974. MAR05722
   glycine [cytosol] + leucine [extracellular] + Na+ [extracellular] → glycine [extracellular] + leucine [cytosol] + Na+ [cytosol]
   Genes: SLC7A6
   Evidence: PMID 14770309, 14770310 Closed in the default model.

975. MAR05596
   glycine [extracellular] + Na+ [extracellular] + proline [cytosol] → glycine [cytosol] + Na+ [cytosol] + proline [extracellular]
   Genes: SLC7A6 or SLC7A5
   Evidence: PMID 14770309, 14770310 Closed in the default model.

976. MAR05737
   glycine [cytosol] + Na+ [extracellular] + proline [extracellular] → glycine [extracellular] + Na+ [cytosol] + proline [cytosol]
   Genes: SLC7A6
   Evidence: PMID 14770309, 14770310 Closed in the default model.

977. MAR05598
   glycine [extracellular] + Na+ [extracellular] + valine [cytosol] → glycine [cytosol] + Na+ [cytosol] + valine [extracellular]
   Genes: SLC7A6 or SLC7A5
   Evidence: PMID 14770309, 14770310 Closed in the default model.

978. MAR05767
   glycine [cytosol] + Na+ [extracellular] + valine [extracellular] → glycine [extracellular] + Na+ [cytosol] + valine [cytosol]
   Genes: SLC7A6
   Evidence: PMID 14770309, 14770310 Closed in the default model.

979. MAR05599
   glycine [extracellular] + Na+ [extracellular] + threonine [cytosol] → glycine [cytosol] + Na+ [cytosol] + threonine [extracellular]
   Genes: SLC7A6 or SLC7A5
   Evidence: PMID 14770309, 14770310 Closed in the default model.

980. MAR05782
   glycine [cytosol] + Na+ [extracellular] + threonine [extracellular] → glycine [extracellular] + Na+ [cytosol] + threonine [cytosol]
   Genes: SLC7A6
   Evidence: PMID 14770309, 14770310 Closed in the default model.

981. MAR05600
   glycine [extracellular] + homoserine [cytosol] + Na+ [extracellular] → glycine [cytosol] + homoserine [extracellular] + Na+ [cytosol]
   Genes: SLC7A6 or SLC7A5
   Evidence: PMID 14770309, 14770310 Closed in the default model.

982. MAR05797
   glycine [cytosol] + homoserine [extracellular] + Na+ [extracellular] → glycine [extracellular] + homoserine [cytosol] + Na+ [cytosol]
   Genes: SLC7A6
   Evidence: PMID 14770309, 14770310 Closed in the default model.

983. MAR05601
   glycine [extracellular] + isoleucine [cytosol] + Na+ [extracellular] → glycine [cytosol] + isoleucine [extracellular] + Na+ [cytosol]
   Genes: SLC7A6 or SLC7A5
   Evidence: PMID 14770309, 14770310 Closed in the default model.

984. MAR05812
   glycine [cytosol] + isoleucine [extracellular] + Na+ [extracellular] → glycine [extracellular] + isoleucine [cytosol] + Na+ [cytosol]
   Genes: SLC7A6
   Evidence: PMID 14770309, 14770310 Closed in the default model.

985. MAR05827
   glycine [extracellular] + lysine [cytosol] + Na+ [extracellular] → glycine [cytosol] + lysine [extracellular] + Na+ [cytosol]
   Genes: SLC7A6
   Evidence: PMID 14770309, 14770310 Closed in the default model.

986. MAR05907
   glycine [cytosol] + lysine [extracellular] → glycine [extracellular] + lysine [cytosol]
   Genes: SLC7A9 and SLC7A6 and SLC3A1
   Evidence: PMID 14770309, 14770310 Closed in the default model.

987. MAR05829
   glycine [extracellular] + Na+ [extracellular] + ornithine [cytosol] → glycine [cytosol] + Na+ [cytosol] + ornithine [extracellular]
   Genes: SLC7A6
   Evidence: PMID 14770309, 14770310 Closed in the default model.

988. MAR05939
   glycine [cytosol] + ornithine [extracellular] → glycine [extracellular] + ornithine [cytosol]
   Genes: SLC7A9 and SLC7A6 and SLC3A1
   Evidence: PMID 14770309, 14770310 Closed in the default model.

989. MAR06371
   glycine [extracellular] + H+ [extracellular] → glycine [cytosol] + H+ [cytosol]
   Genes: SLC36A1 or SLC36A4 or SLC36A3 or SLC36A2
   Evidence: PMID 12748860 Closed in the default model.

990. MAR05955
   glycine [cytosol] + histidine [extracellular] → glycine [extracellular] + histidine [cytosol]
   Genes: SLC7A9 and SLC7A6 and SLC3A1
   Evidence: PMID 14770309, 14770310 Closed in the default model.

991. MAR08734
   D-serine [cytosol] + glycine [extracellular] → D-serine [extracellular] + glycine [cytosol]
   Genes: SLC7A10 and SLC3A2 Closed in the default model.

992. MAR09191
   D-serine [extracellular] → D-serine [cytosol]
   Genes: SLC7A10 and SLC3A2 Closed in the default model.

993. MAR08733
   D-serine [cytosol] + glutamine [extracellular] → D-serine [extracellular] + glutamine [cytosol]
   Genes: SLC7A10 and SLC3A2 Closed in the default model.

994. MAR05101
   glutamine [cytosol] + H+ [inner mitochondria] → glutamine [mitochondria] + H+ [mitochondria]
   Evidence: PMID 11004451, 2015813 Closed in the default model.

995. MAR05102
   glutamine [mitochondria] + H+ [inner mitochondria] → glutamine [cytosol] + H+ [mitochondria] Closed in the default model.

996. L-Glutamine Transport via Electroneutral Transporter
   glutamine [cytosol] → glutamine [mitochondria]

997. MAR07737
   ATP [cytosol] + 3 glycine [cytosol] + H2O [cytosol] → ADP [cytosol] + 3 glycine [extracellular] + H+ [cytosol] + Pi [cytosol]
   Genes: SLC32A1 Closed in the default model.

998. MAR09606
   glycine [extracellular] + H+ [cytosol] + Na+ [extracellular] → glycine [cytosol] + H+ [extracellular] + Na+ [cytosol]
   Genes: SLC38A5 Closed in the default model.

999. MAR05124
   glycine [cytosol] ⇌ glycine [mitochondria]
   Genes: SLC25A38
   Evidence: PMID 27476175

1000. MAR03848
   glycine [cytosol] ⇌ glycine [peroxisome]

1001. Transport of Glycine   via Proton Symport, Reversible, Lysosomal, EC 2.7.1.31
   glycine [lysosome] + H+ [lysosome] ⇌ glycine [cytosol] + H+ [cytosol]
   Genes: SLC36A1
   Evidence: PMID 11390972, 11959859

1002. Secretion of Glycine  via Secretory Vesicle (ATP Driven)
   ATP [cytosol] + glycine [cytosol] + H2O [cytosol] → ADP [cytosol] + glycine [extracellular] + H+ [cytosol] + Pi [cytosol]
   Genes: SLC32A1
   Evidence: PMID 12750892, 15383652 Closed in the default model.

1003. MAR09616
   chloride [extracellular] + glycine [extracellular] + Na+ [extracellular] → chloride [cytosol] + glycine [cytosol] + Na+ [cytosol]
   Genes: SLC6A5 or SLC6A9 Closed in the default model.

1004. Hydrolysis of Glycylsarcosine for Uptake
   H2O + Glycylsarcosine ⇌ glycine + sarcosine  (cytosol)
   Genes: TPP1
   Evidence: PMID 6746633, 4778946, 7171621, 3293467

1005. Hydrolysis of Glycylleucine
   H2O + Glycylleucine ⇌ glycine + leucine  (cytosol)
   Genes: DPEP1 or CNDP2
   Evidence: PMID 4074331, 964683

1006. MAR05085
   leucine [cytosol] → leucine [extracellular]
   Genes: (SLC7A8 and SLC3A2) or SLC7A2 or SLC7A5 or SLC36A1 or SLC7A1 or SLC43A1 or SLC7A7 or SLC7A3 or SLC43A2
   Evidence: PMID 12930836, 16288981, 911815, 10049700, 10574970, 11389679, 11557028, 11564694, 12824232, 14574404 Closed in the default model.

1007. MAR05315
   leucine [extracellular] + Na+ [extracellular] → leucine [cytosol] + Na+ [cytosol]
   Genes: SLC7A2 or SLC6A15 or SLC38A1 or SLC38A2 or SLC38A4 or SLC7A1 or SLC7A3 or SLC3A2 or SLC6A19 or SLC6A14
   Evidence: PMID 12930836, 17322374 Closed in the default model.

1008. MAR05505
   leucine [cytosol] + serine [extracellular] ⇌ leucine [extracellular] + serine [cytosol]
   Genes: SLC7A5
   Evidence: PMID 14770309, 14770310

1009. MAR05516
   leucine [cytosol] + methionine [extracellular] ⇌ leucine [extracellular] + methionine [cytosol]
   Genes: SLC7A5 and SLC3A2
   Evidence: PMID 14770309, 14770310

1010. MAR05526
   leucine [cytosol] + tryptophan [extracellular] ⇌ leucine [extracellular] + tryptophan [cytosol]
   Genes: SLC7A5
   Evidence: PMID 14770309, 14770310

1011. MAR05543
   leucine [cytosol] + tyrosine [extracellular] ⇌ leucine [extracellular] + tyrosine [cytosol]
   Genes: SLC7A5
   Evidence: PMID 14770309, 14770310

1012. MAR05557
   leucine [cytosol] + proline [extracellular] ⇌ leucine [extracellular] + proline [cytosol]
   Genes: SLC7A5
   Evidence: PMID 14770309, 14770310

1013. MAR05559
   leucine [cytosol] + valine [extracellular] ⇌ leucine [extracellular] + valine [cytosol]
   Genes: SLC7A5
   Evidence: PMID 14770309, 14770310

1014. MAR05560
   leucine [cytosol] + threonine [extracellular] ⇌ leucine [extracellular] + threonine [cytosol]
   Genes: SLC7A5
   Evidence: PMID 14770309, 14770310

1015. MAR05561
   homoserine [cytosol] + leucine [extracellular] ⇌ homoserine [extracellular] + leucine [cytosol]
   Genes: SLC7A5
   Evidence: PMID 14770309, 14770310

1016. MAR05441
   homoserine [cytosol] ⇌ homoserine [extracellular]
   Genes: SLC43A1
   Evidence: PMID 12930836, 16288981, 911815, 10049700, 10574970, 11389679, 11557028, 11564694, 12824232, 14574404

1017. MAR05510
   homoserine [cytosol] + serine [extracellular] ⇌ homoserine [extracellular] + serine [cytosol]
   Genes: SLC7A5
   Evidence: PMID 14770309, 14770310

1018. MAR05521
   homoserine [cytosol] + methionine [extracellular] ⇌ homoserine [extracellular] + methionine [cytosol]
   Genes: SLC7A5
   Evidence: PMID 14770309, 14770310

1019. MAR05548
   homoserine [cytosol] + tyrosine [extracellular] ⇌ homoserine [extracellular] + tyrosine [cytosol]
   Genes: SLC7A5
   Evidence: PMID 14770309, 14770310

1020. MAR05566
   homoserine [cytosol] + proline [extracellular] ⇌ homoserine [extracellular] + proline [cytosol]
   Genes: SLC7A5
   Evidence: PMID 14770309, 14770310

1021. MAR05573
   homoserine [cytosol] + valine [extracellular] ⇌ homoserine [extracellular] + valine [cytosol]
   Genes: SLC7A5
   Evidence: PMID 14770309, 14770310

1022. MAR05575
   homoserine [cytosol] + threonine [extracellular] ⇌ homoserine [extracellular] + threonine [cytosol]
   Genes: SLC7A5
   Evidence: PMID 14770309, 14770310

1023. MAR05577
   homoserine [cytosol] + isoleucine [extracellular] ⇌ homoserine [extracellular] + isoleucine [cytosol]
   Genes: SLC7A5
   Evidence: PMID 14770309, 14770310

1024. MAR05800
   homoserine [extracellular] + Na+ [extracellular] + serine [cytosol] → homoserine [cytosol] + Na+ [cytosol] + serine [extracellular]
   Genes: SLC7A6
   Evidence: PMID 14770309, 14770310 Closed in the default model.

1025. MAR05531
   homoserine [cytosol] + tryptophan [extracellular] → homoserine [extracellular] + tryptophan [cytosol]
   Genes: SLC7A5 or ABCA1
   Evidence: PMID 14770309, 14770310 Closed in the default model.

1026. MAR05801
   homoserine [extracellular] + methionine [cytosol] + Na+ [extracellular] → homoserine [cytosol] + methionine [extracellular] + Na+ [cytosol]
   Genes: SLC7A6
   Evidence: PMID 14770309, 14770310 Closed in the default model.

1027. MAR05540
   homoserine [cytosol] + phenylalanine [extracellular] → homoserine [extracellular] + phenylalanine [cytosol]
   Genes: SLC7A5 or ABCA1
   Evidence: PMID 14770309, 14770310 Closed in the default model.

1028. MAR05802
   homoserine [extracellular] + Na+ [extracellular] + tryptophan [cytosol] → homoserine [cytosol] + Na+ [cytosol] + tryptophan [extracellular]
   Genes: SLC7A6
   Evidence: PMID 14770309, 14770310 Closed in the default model.

1029. MAR05645
   homoserine [cytosol] + Na+ [extracellular] + serine [extracellular] → homoserine [extracellular] + Na+ [cytosol] + serine [cytosol]
   Genes: SLC7A6 or SLC7A5
   Evidence: PMID 14770309, 14770310 Closed in the default model.

1030. MAR05803
   homoserine [extracellular] + Na+ [extracellular] + phenylalanine [cytosol] → homoserine [cytosol] + Na+ [cytosol] + phenylalanine [extracellular]
   Genes: SLC7A6
   Evidence: PMID 14770309, 14770310 Closed in the default model.

1031. MAR05660
   homoserine [cytosol] + methionine [extracellular] + Na+ [extracellular] → homoserine [extracellular] + methionine [cytosol] + Na+ [cytosol]
   Genes: SLC7A6 or SLC7A5
   Evidence: PMID 14770309, 14770310 Closed in the default model.

1032. MAR05804
   homoserine [extracellular] + Na+ [extracellular] + tyrosine [cytosol] → homoserine [cytosol] + Na+ [cytosol] + tyrosine [extracellular]
   Genes: SLC7A6
   Evidence: PMID 14770309, 14770310 Closed in the default model.

1033. MAR05675
   homoserine [cytosol] + Na+ [extracellular] + tryptophan [extracellular] → homoserine [extracellular] + Na+ [cytosol] + tryptophan [cytosol]
   Genes: SLC7A6 or SLC7A5
   Evidence: PMID 14770309, 14770310 Closed in the default model.

1034. MAR05806
   homoserine [extracellular] + leucine [cytosol] + Na+ [extracellular] → homoserine [cytosol] + leucine [extracellular] + Na+ [cytosol]
   Genes: SLC7A6
   Evidence: PMID 14770309, 14770310 Closed in the default model.

1035. MAR05690
   homoserine [cytosol] + Na+ [extracellular] + phenylalanine [extracellular] → homoserine [extracellular] + Na+ [cytosol] + phenylalanine [cytosol]
   Genes: SLC7A6
   Evidence: PMID 14770309, 14770310 Closed in the default model.

1036. MAR05807
   homoserine [extracellular] + Na+ [extracellular] + proline [cytosol] → homoserine [cytosol] + Na+ [cytosol] + proline [extracellular]
   Genes: SLC7A6
   Evidence: PMID 14770309, 14770310 Closed in the default model.

1037. MAR05705
   homoserine [cytosol] + Na+ [extracellular] + tyrosine [extracellular] → homoserine [extracellular] + Na+ [cytosol] + tyrosine [cytosol]
   Genes: SLC7A6
   Evidence: PMID 14770309, 14770310 Closed in the default model.

1038. MAR05809
   homoserine [extracellular] + Na+ [extracellular] + valine [cytosol] → homoserine [cytosol] + Na+ [cytosol] + valine [extracellular]
   Genes: SLC7A6
   Evidence: PMID 14770309, 14770310 Closed in the default model.

1039. MAR05735
   homoserine [cytosol] + leucine [extracellular] + Na+ [extracellular] → homoserine [extracellular] + leucine [cytosol] + Na+ [cytosol]
   Genes: SLC7A6
   Evidence: PMID 14770309, 14770310 Closed in the default model.

1040. MAR05810
   homoserine [extracellular] + Na+ [extracellular] + threonine [cytosol] → homoserine [cytosol] + Na+ [cytosol] + threonine [extracellular]
   Genes: SLC7A6
   Evidence: PMID 14770309, 14770310 Closed in the default model.

1041. MAR05750
   homoserine [cytosol] + Na+ [extracellular] + proline [extracellular] → homoserine [extracellular] + Na+ [cytosol] + proline [cytosol]
   Genes: SLC7A6
   Evidence: PMID 14770309, 14770310 Closed in the default model.

1042. MAR05811
   homoserine [extracellular] + isoleucine [cytosol] + Na+ [extracellular] → homoserine [cytosol] + isoleucine [extracellular] + Na+ [cytosol]
   Genes: SLC7A6
   Evidence: PMID 14770309, 14770310 Closed in the default model.

1043. MAR05780
   homoserine [cytosol] + Na+ [extracellular] + valine [extracellular] → homoserine [extracellular] + Na+ [cytosol] + valine [cytosol]
   Genes: SLC7A6
   Evidence: PMID 14770309, 14770310 Closed in the default model.

1044. MAR05897
   homoserine [extracellular] + lysine [cytosol] + Na+ [extracellular] → homoserine [cytosol] + lysine [extracellular] + Na+ [cytosol]
   Genes: SLC7A6
   Evidence: PMID 14770309, 14770310 Closed in the default model.

1045. MAR05795
   homoserine [cytosol] + Na+ [extracellular] + threonine [extracellular] → homoserine [extracellular] + Na+ [cytosol] + threonine [cytosol]
   Genes: SLC7A6
   Evidence: PMID 14770309, 14770310 Closed in the default model.

1046. MAR05899
   homoserine [extracellular] + Na+ [extracellular] + ornithine [cytosol] → homoserine [cytosol] + Na+ [cytosol] + ornithine [extracellular]
   Genes: SLC7A6
   Evidence: PMID 14770309, 14770310 Closed in the default model.

1047. MAR05826
   homoserine [cytosol] + isoleucine [extracellular] + Na+ [extracellular] → homoserine [extracellular] + isoleucine [cytosol] + Na+ [cytosol]
   Genes: SLC7A6
   Evidence: PMID 14770309, 14770310 Closed in the default model.

1048. MAR05900
   histidine [cytosol] + homoserine [extracellular] + Na+ [extracellular] → histidine [extracellular] + homoserine [cytosol] + Na+ [cytosol]
   Genes: SLC7A6
   Evidence: PMID 14770309, 14770310 Closed in the default model.

1049. MAR05958
   histidine [extracellular] + serine [cytosol] → histidine [cytosol] + serine [extracellular]
   Genes: SLC7A9 and SLC7A6 and SLC3A1
   Evidence: PMID 14770309, 14770310 Closed in the default model.

1050. MAR05845
   histidine [cytosol] + Na+ [extracellular] + serine [extracellular] → histidine [extracellular] + Na+ [cytosol] + serine [cytosol]
   Genes: SLC7A6
   Evidence: PMID 14770309, 14770310 Closed in the default model.

1051. MAR05959
   histidine [extracellular] + methionine [cytosol] → histidine [cytosol] + methionine [extracellular]
   Genes: SLC7A9 and SLC7A6 and SLC3A1
   Evidence: PMID 14770309, 14770310 Closed in the default model.

1052. MAR05850
   histidine [cytosol] + methionine [extracellular] + Na+ [extracellular] → histidine [extracellular] + methionine [cytosol] + Na+ [cytosol]
   Genes: SLC7A6
   Evidence: PMID 14770309, 14770310 Closed in the default model.

1053. MAR05960
   histidine [extracellular] + tryptophan [cytosol] → histidine [cytosol] + tryptophan [extracellular]
   Genes: SLC7A9 and SLC7A6 and SLC3A1
   Evidence: PMID 14770309, 14770310 Closed in the default model.

1054. MAR05855
   histidine [cytosol] + Na+ [extracellular] + tryptophan [extracellular] → histidine [extracellular] + Na+ [cytosol] + tryptophan [cytosol]
   Genes: SLC7A6
   Evidence: PMID 14770309, 14770310 Closed in the default model.

1055. MAR05961
   histidine [extracellular] + phenylalanine [cytosol] → histidine [cytosol] + phenylalanine [extracellular]
   Genes: SLC7A9 and SLC7A6 and SLC3A1
   Evidence: PMID 14770309, 14770310 Closed in the default model.

1056. MAR05860
   histidine [cytosol] + Na+ [extracellular] + phenylalanine [extracellular] → histidine [extracellular] + Na+ [cytosol] + phenylalanine [cytosol]
   Genes: SLC7A6
   Evidence: PMID 14770309, 14770310 Closed in the default model.

1057. MAR05962
   histidine [extracellular] + tyrosine [cytosol] → histidine [cytosol] + tyrosine [extracellular]
   Genes: SLC7A9 and SLC7A6 and SLC3A1
   Evidence: PMID 14770309, 14770310 Closed in the default model.

1058. MAR05865
   histidine [cytosol] + Na+ [extracellular] + tyrosine [extracellular] → histidine [extracellular] + Na+ [cytosol] + tyrosine [cytosol]
   Genes: SLC7A6
   Evidence: PMID 14770309, 14770310 Closed in the default model.

1059. MAR05964
   histidine [extracellular] + leucine [cytosol] → histidine [cytosol] + leucine [extracellular]
   Genes: SLC7A9 and SLC7A6 and SLC3A1
   Evidence: PMID 14770309, 14770310 Closed in the default model.

1060. MAR05875
   histidine [cytosol] + leucine [extracellular] + Na+ [extracellular] → histidine [extracellular] + leucine [cytosol] + Na+ [cytosol]
   Genes: SLC7A6
   Evidence: PMID 14770309, 14770310 Closed in the default model.

1061. MAR05965
   histidine [extracellular] + proline [cytosol] → histidine [cytosol] + proline [extracellular]
   Genes: SLC7A9 and SLC7A6 and SLC3A1
   Evidence: PMID 14770309, 14770310 Closed in the default model.

1062. MAR05880
   histidine [cytosol] + Na+ [extracellular] + proline [extracellular] → histidine [extracellular] + Na+ [cytosol] + proline [cytosol]
   Genes: SLC7A6
   Evidence: PMID 14770309, 14770310 Closed in the default model.

1063. MAR05967
   histidine [extracellular] + valine [cytosol] → histidine [cytosol] + valine [extracellular]
   Genes: SLC7A9 and SLC7A6 and SLC3A1
   Evidence: PMID 14770309, 14770310 Closed in the default model.

1064. MAR05890
   histidine [cytosol] + Na+ [extracellular] + valine [extracellular] → histidine [extracellular] + Na+ [cytosol] + valine [cytosol]
   Genes: SLC7A6
   Evidence: PMID 14770309, 14770310 Closed in the default model.

1065. MAR05968
   histidine [extracellular] + threonine [cytosol] → histidine [cytosol] + threonine [extracellular]
   Genes: SLC7A9 and SLC7A6 and SLC3A1
   Evidence: PMID 14770309, 14770310 Closed in the default model.

1066. MAR05895
   histidine [cytosol] + Na+ [extracellular] + threonine [extracellular] → histidine [extracellular] + Na+ [cytosol] + threonine [cytosol]
   Genes: SLC7A6
   Evidence: PMID 14770309, 14770310 Closed in the default model.

1067. MAR05969
   histidine [extracellular] + homoserine [cytosol] → histidine [cytosol] + homoserine [extracellular]
   Genes: SLC7A9 and SLC7A6 and SLC3A1
   Evidence: PMID 14770309, 14770310 Closed in the default model.

1068. MAR05905
   histidine [cytosol] + isoleucine [extracellular] + Na+ [extracellular] → histidine [extracellular] + isoleucine [cytosol] + Na+ [cytosol]
   Genes: SLC7A6
   Evidence: PMID 14770309, 14770310 Closed in the default model.

1069. MAR05970
   histidine [extracellular] + isoleucine [cytosol] → histidine [cytosol] + isoleucine [extracellular]
   Genes: SLC7A9 and SLC7A6 and SLC3A1
   Evidence: PMID 14770309, 14770310 Closed in the default model.

1070. MAR06303
   H+ [cytosol] + histidine [cytosol] + lysine [mitochondria] → H+ [mitochondria] + histidine [mitochondria] + lysine [cytosol]
   Genes: SLC25A2
   Evidence: PMID 14598172 Closed in the default model.

1071. MAR06304
   histidine [mitochondria] + lysine [cytosol] + H+ [inner mitochondria] → H+ [mitochondria] + histidine [cytosol] + lysine [mitochondria]
   Genes: SLC25A2
   Evidence: PMID 14598172 Closed in the default model.

1072. MAR06313
   H+ [cytosol] + histidine [cytosol] + ornithine [mitochondria] → H+ [mitochondria] + histidine [mitochondria] + ornithine [cytosol]
   Genes: SLC25A15 or SLC25A2
   Evidence: PMID 14598172 Closed in the default model.

1073. MAR06314
   histidine [mitochondria] + ornithine [cytosol] + H+ [inner mitochondria] → H+ [mitochondria] + histidine [cytosol] + ornithine [mitochondria]
   Genes: SLC25A15 or SLC25A2
   Evidence: PMID 14598172 Closed in the default model.

1074. MAR06316
   citrulline [mitochondria] + histidine [cytosol] + H+ [inner mitochondria] → citrulline [cytosol] + H+ [mitochondria] + histidine [mitochondria]
   Genes: SLC25A2
   Evidence: PMID 14598172 Closed in the default model.

1075. MAR05881
   citrulline [cytosol] + Na+ [extracellular] + proline [extracellular] → citrulline [extracellular] + Na+ [cytosol] + proline [cytosol]
   Genes: SLC7A6
   Evidence: PMID 14770309, 14770310 Closed in the default model.

1076. MAR05983
   citrulline [extracellular] + valine [cytosol] → citrulline [cytosol] + valine [extracellular]
   Genes: SLC7A9 and SLC7A6 and SLC3A1
   Evidence: PMID 14770309, 14770310 Closed in the default model.

1077. MAR05891
   citrulline [cytosol] + Na+ [extracellular] + valine [extracellular] → citrulline [extracellular] + Na+ [cytosol] + valine [cytosol]
   Genes: SLC7A6
   Evidence: PMID 14770309, 14770310 Closed in the default model.

1078. MAR05984
   citrulline [extracellular] + threonine [cytosol] → citrulline [cytosol] + threonine [extracellular]
   Genes: SLC7A9 and SLC7A6 and SLC3A1
   Evidence: PMID 14770309, 14770310 Closed in the default model.

1079. MAR05896
   citrulline [cytosol] + Na+ [extracellular] + threonine [extracellular] → citrulline [extracellular] + Na+ [cytosol] + threonine [cytosol]
   Genes: SLC7A6
   Evidence: PMID 14770309, 14770310 Closed in the default model.

1080. MAR05985
   citrulline [extracellular] + homoserine [cytosol] → citrulline [cytosol] + homoserine [extracellular]
   Genes: SLC7A9 and SLC7A6 and SLC3A1
   Evidence: PMID 14770309, 14770310 Closed in the default model.

1081. MAR05901
   citrulline [cytosol] + homoserine [extracellular] + Na+ [extracellular] → citrulline [extracellular] + homoserine [cytosol] + Na+ [cytosol]
   Genes: SLC7A6
   Evidence: PMID 14770309, 14770310 Closed in the default model.

1082. MAR05986
   citrulline [extracellular] + isoleucine [cytosol] → citrulline [cytosol] + isoleucine [extracellular]
   Genes: SLC7A9 and SLC7A6 and SLC3A1
   Evidence: PMID 14770309, 14770310 Closed in the default model.

1083. MAR05906
   citrulline [cytosol] + isoleucine [extracellular] + Na+ [extracellular] → citrulline [extracellular] + isoleucine [cytosol] + Na+ [cytosol]
   Genes: SLC7A6
   Evidence: PMID 14770309, 14770310 Closed in the default model.

1084. MAR05092
   isoleucine [cytosol] → isoleucine [extracellular]
   Genes: (SLC7A8 and SLC3A2) or SLC7A2 or SLC7A5 or SLC36A1 or SLC7A1 or SLC43A1 or SLC7A7 or SLC7A3 or SLC43A2
   Evidence: PMID 12930836, 16288981, 911815, 10049700, 10574970, 11389679, 11557028, 11564694, 12824232, 14574404 Closed in the default model.

1085. MAR05316
   isoleucine [extracellular] + Na+ [extracellular] → isoleucine [cytosol] + Na+ [cytosol]
   Genes: SLC6A15 or SLC6A19 or SLC6A14
   Evidence: PMID 12930836, 17322374 Closed in the default model.

1086. MAR05511
   isoleucine [cytosol] + serine [extracellular] ⇌ isoleucine [extracellular] + serine [cytosol]
   Genes: SLC7A5
   Evidence: PMID 14770309, 14770310

1087. MAR05522
   isoleucine [cytosol] + methionine [extracellular] ⇌ isoleucine [extracellular] + methionine [cytosol]
   Genes: SLC7A5
   Evidence: PMID 14770309, 14770310

1088. MAR05549
   isoleucine [cytosol] + tyrosine [extracellular] ⇌ isoleucine [extracellular] + tyrosine [cytosol]
   Genes: SLC7A5
   Evidence: PMID 14770309, 14770310

1089. MAR05562
   isoleucine [cytosol] + leucine [extracellular] ⇌ isoleucine [extracellular] + leucine [cytosol]
   Genes: SLC7A5
   Evidence: PMID 14770309, 14770310

1090. MAR05567
   isoleucine [cytosol] + proline [extracellular] ⇌ isoleucine [extracellular] + proline [cytosol]
   Genes: SLC7A5
   Evidence: PMID 14770309, 14770310

1091. MAR05574
   isoleucine [cytosol] + valine [extracellular] ⇌ isoleucine [extracellular] + valine [cytosol]
   Genes: SLC7A5
   Evidence: PMID 14770309, 14770310

1092. MAR05576
   isoleucine [cytosol] + threonine [extracellular] ⇌ isoleucine [extracellular] + threonine [cytosol]
   Genes: SLC7A5
   Evidence: PMID 14770309, 14770310

1093. MAR05815
   isoleucine [extracellular] + Na+ [extracellular] + serine [cytosol] → isoleucine [cytosol] + Na+ [cytosol] + serine [extracellular]
   Genes: SLC7A6
   Evidence: PMID 14770309, 14770310 Closed in the default model.

1094. MAR05532
   isoleucine [cytosol] + tryptophan [extracellular] → isoleucine [extracellular] + tryptophan [cytosol]
   Genes: SLC7A5 or ABCA1
   Evidence: PMID 14770309, 14770310 Closed in the default model.

1095. MAR05816
   isoleucine [extracellular] + methionine [cytosol] + Na+ [extracellular] → isoleucine [cytosol] + methionine [extracellular] + Na+ [cytosol]
   Genes: SLC7A6
   Evidence: PMID 14770309, 14770310 Closed in the default model.

1096. MAR05541
   isoleucine [cytosol] + phenylalanine [extracellular] → isoleucine [extracellular] + phenylalanine [cytosol]
   Genes: SLC7A5 or ABCA1
   Evidence: PMID 14770309, 14770310 Closed in the default model.

1097. MAR05817
   isoleucine [extracellular] + Na+ [extracellular] + tryptophan [cytosol] → isoleucine [cytosol] + Na+ [cytosol] + tryptophan [extracellular]
   Genes: SLC7A6
   Evidence: PMID 14770309, 14770310 Closed in the default model.

1098. MAR05646
   isoleucine [cytosol] + Na+ [extracellular] + serine [extracellular] → isoleucine [extracellular] + Na+ [cytosol] + serine [cytosol]
   Genes: SLC7A6 or SLC7A5
   Evidence: PMID 14770309, 14770310 Closed in the default model.

1099. MAR05818
   isoleucine [extracellular] + Na+ [extracellular] + phenylalanine [cytosol] → isoleucine [cytosol] + Na+ [cytosol] + phenylalanine [extracellular]
   Genes: SLC7A6
   Evidence: PMID 14770309, 14770310 Closed in the default model.

1100. MAR05661
   isoleucine [cytosol] + methionine [extracellular] + Na+ [extracellular] → isoleucine [extracellular] + methionine [cytosol] + Na+ [cytosol]
   Genes: SLC7A6 or SLC7A5
   Evidence: PMID 14770309, 14770310 Closed in the default model.

1101. MAR05819
   isoleucine [extracellular] + Na+ [extracellular] + tyrosine [cytosol] → isoleucine [cytosol] + Na+ [cytosol] + tyrosine [extracellular]
   Genes: SLC7A6
   Evidence: PMID 14770309, 14770310 Closed in the default model.

1102. MAR05676
   isoleucine [cytosol] + Na+ [extracellular] + tryptophan [extracellular] → isoleucine [extracellular] + Na+ [cytosol] + tryptophan [cytosol]
   Genes: SLC7A6 or SLC7A5
   Evidence: PMID 14770309, 14770310 Closed in the default model.

1103. MAR05821
   isoleucine [extracellular] + leucine [cytosol] + Na+ [extracellular] → isoleucine [cytosol] + leucine [extracellular] + Na+ [cytosol]
   Genes: SLC7A6
   Evidence: PMID 14770309, 14770310 Closed in the default model.

1104. MAR05691
   isoleucine [cytosol] + Na+ [extracellular] + phenylalanine [extracellular] → isoleucine [extracellular] + Na+ [cytosol] + phenylalanine [cytosol]
   Genes: SLC7A6
   Evidence: PMID 14770309, 14770310 Closed in the default model.

1105. MAR05822
   isoleucine [extracellular] + Na+ [extracellular] + proline [cytosol] → isoleucine [cytosol] + Na+ [cytosol] + proline [extracellular]
   Genes: SLC7A6
   Evidence: PMID 14770309, 14770310 Closed in the default model.

1106. MAR05706
   isoleucine [cytosol] + Na+ [extracellular] + tyrosine [extracellular] → isoleucine [extracellular] + Na+ [cytosol] + tyrosine [cytosol]
   Genes: SLC7A6
   Evidence: PMID 14770309, 14770310 Closed in the default model.

1107. MAR05824
   isoleucine [extracellular] + Na+ [extracellular] + valine [cytosol] → isoleucine [cytosol] + Na+ [cytosol] + valine [extracellular]
   Genes: SLC7A6
   Evidence: PMID 14770309, 14770310 Closed in the default model.

1108. MAR05736
   isoleucine [cytosol] + leucine [extracellular] + Na+ [extracellular] → isoleucine [extracellular] + leucine [cytosol] + Na+ [cytosol]
   Genes: SLC7A6
   Evidence: PMID 14770309, 14770310 Closed in the default model.

1109. MAR05825
   isoleucine [extracellular] + Na+ [extracellular] + threonine [cytosol] → isoleucine [cytosol] + Na+ [cytosol] + threonine [extracellular]
   Genes: SLC7A6
   Evidence: PMID 14770309, 14770310 Closed in the default model.

1110. MAR05751
   isoleucine [cytosol] + Na+ [extracellular] + proline [extracellular] → isoleucine [extracellular] + Na+ [cytosol] + proline [cytosol]
   Genes: SLC7A6
   Evidence: PMID 14770309, 14770310 Closed in the default model.

1111. MAR05902
   isoleucine [extracellular] + lysine [cytosol] + Na+ [extracellular] → isoleucine [cytosol] + lysine [extracellular] + Na+ [cytosol]
   Genes: SLC7A6
   Evidence: PMID 14770309, 14770310 Closed in the default model.

1112. MAR05781
   isoleucine [cytosol] + Na+ [extracellular] + valine [extracellular] → isoleucine [extracellular] + Na+ [cytosol] + valine [cytosol]
   Genes: SLC7A6
   Evidence: PMID 14770309, 14770310 Closed in the default model.

1113. MAR05904
   isoleucine [extracellular] + Na+ [extracellular] + ornithine [cytosol] → isoleucine [cytosol] + Na+ [cytosol] + ornithine [extracellular]
   Genes: SLC7A6
   Evidence: PMID 14770309, 14770310 Closed in the default model.

1114. MAR05796
   isoleucine [cytosol] + Na+ [extracellular] + threonine [extracellular] → isoleucine [extracellular] + Na+ [cytosol] + threonine [cytosol]
   Genes: SLC7A6
   Evidence: PMID 14770309, 14770310 Closed in the default model.

1115. MAR09594
   chloride [extracellular] + isoleucine [extracellular] + 2 Na+ [extracellular] → chloride [cytosol] + isoleucine [cytosol] + 2 Na+ [cytosol]
   Genes: SLC6A9 or SLC6A14 Closed in the default model.

1116. MAR05922
   isoleucine [cytosol] + lysine [extracellular] → isoleucine [extracellular] + lysine [cytosol]
   Genes: SLC7A9 and SLC7A6 and SLC3A1
   Evidence: PMID 14770309, 14770310 Closed in the default model.

1117. Iso-Leucine Transport by B0At3
   chloride [extracellular] + isoleucine [extracellular] + Na+ [extracellular] → chloride [cytosol] + isoleucine [cytosol] + Na+ [cytosol]
   Genes: CLTRN and SLC6A18 Closed in the default model.

1118. MAR05954
   isoleucine [cytosol] + ornithine [extracellular] → isoleucine [extracellular] + ornithine [cytosol]
   Genes: SLC7A9 and SLC7A6 and SLC3A1
   Evidence: PMID 14770309, 14770310 Closed in the default model.

1119. MAR05844
   Na+ [extracellular] + ornithine [cytosol] + serine [extracellular] → Na+ [cytosol] + ornithine [extracellular] + serine [cytosol]
   Genes: SLC7A6
   Evidence: PMID 14770309, 14770310 Closed in the default model.

1120. MAR05094
   ornithine [extracellular] → ornithine [cytosol]
   Genes: SLC7A2 or SLC38A4 or SLC7A1 or SLC7A3
   Evidence: PMID 14770310, 11004451, 15465786, 16082501, 17466261, 7718542, 10049700, 10072483, 10391915, 10574970, 11311135, 11389679, 11557028, 11564694, 11742812, 11827462, 12117417, 12824232, 14574404, 7690540, 9751058, 9759917, 12883891, 16288981, 1904693, 4424190, 6432599, 9868191

1121. MAR05849
   methionine [extracellular] + Na+ [extracellular] + ornithine [cytosol] → methionine [cytosol] + Na+ [cytosol] + ornithine [extracellular]
   Genes: SLC7A6
   Evidence: PMID 14770309, 14770310 Closed in the default model.

1122. MAR05073
   methionine [cytosol] → methionine [extracellular]
   Genes: (SLC7A8 and SLC3A2) or SLC7A2 or SLC7A5 or SLC36A1 or SLC7A1 or SLC43A1 or SLC7A7 or SLC7A3 or SLC43A2
   Evidence: PMID 12930836, 16288981, 911815, 10049700, 10574970, 11389679, 11557028, 11564694, 12824232, 14574404 Closed in the default model.

1123. MAR05324
   methionine [extracellular] + Na+ [extracellular] → methionine [cytosol] + Na+ [cytosol]
   Genes: SLC6A15 or SLC38A1 or SLC38A2 or SLC38A4 or SLC6A19 or SLC22A5 or SLC6A14
   Evidence: PMID 12845534 Closed in the default model.

1124. MAR05500
   methionine [cytosol] + serine [extracellular] ⇌ methionine [extracellular] + serine [cytosol]
   Genes: SLC7A5
   Evidence: PMID 14770309, 14770310

1125. MAR05512
   methionine [cytosol] + tryptophan [extracellular] ⇌ methionine [extracellular] + tryptophan [cytosol]
   Genes: SLC7A5
   Evidence: PMID 14770309, 14770310

1126. MAR05513
   methionine [cytosol] + phenylalanine [extracellular] ⇌ methionine [extracellular] + phenylalanine [cytosol]
   Genes: SLC7A5
   Evidence: PMID 14770309, 14770310

1127. MAR05514
   methionine [cytosol] + tyrosine [extracellular] ⇌ methionine [extracellular] + tyrosine [cytosol]
   Genes: SLC7A5
   Evidence: PMID 14770309, 14770310

1128. MAR05517
   methionine [cytosol] + proline [extracellular] ⇌ methionine [extracellular] + proline [cytosol]
   Genes: SLC7A5
   Evidence: PMID 14770309, 14770310

1129. MAR05519
   methionine [cytosol] + valine [extracellular] ⇌ methionine [extracellular] + valine [cytosol]
   Genes: SLC7A5
   Evidence: PMID 14770309, 14770310

1130. MAR05520
   methionine [cytosol] + threonine [extracellular] ⇌ methionine [extracellular] + threonine [cytosol]
   Genes: SLC7A5
   Evidence: PMID 14770309, 14770310

1131. MAR05650
   methionine [extracellular] + Na+ [extracellular] + serine [cytosol] → methionine [cytosol] + Na+ [cytosol] + serine [extracellular]
   Genes: SLC7A6 or SLC7A5
   Evidence: PMID 14770309, 14770310 Closed in the default model.

1132. MAR05635
   methionine [cytosol] + Na+ [extracellular] + serine [extracellular] → methionine [extracellular] + Na+ [cytosol] + serine [cytosol]
   Genes: SLC7A6 or SLC7A5
   Evidence: PMID 14770309, 14770310 Closed in the default model.

1133. MAR05651
   methionine [extracellular] + Na+ [extracellular] + tryptophan [cytosol] → methionine [cytosol] + Na+ [cytosol] + tryptophan [extracellular]
   Genes: SLC7A6 or SLC7A5
   Evidence: PMID 14770309, 14770310 Closed in the default model.

1134. MAR05666
   methionine [cytosol] + Na+ [extracellular] + tryptophan [extracellular] → methionine [extracellular] + Na+ [cytosol] + tryptophan [cytosol]
   Genes: SLC7A6 or SLC7A5
   Evidence: PMID 14770309, 14770310 Closed in the default model.

1135. MAR05652
   methionine [extracellular] + Na+ [extracellular] + phenylalanine [cytosol] → methionine [cytosol] + Na+ [cytosol] + phenylalanine [extracellular]
   Genes: SLC7A6 or SLC7A5
   Evidence: PMID 14770309, 14770310 Closed in the default model.

1136. MAR05681
   methionine [cytosol] + Na+ [extracellular] + phenylalanine [extracellular] → methionine [extracellular] + Na+ [cytosol] + phenylalanine [cytosol]
   Genes: SLC7A6
   Evidence: PMID 14770309, 14770310 Closed in the default model.

1137. MAR05653
   methionine [extracellular] + Na+ [extracellular] + tyrosine [cytosol] → methionine [cytosol] + Na+ [cytosol] + tyrosine [extracellular]
   Genes: SLC7A6 or SLC7A5
   Evidence: PMID 14770309, 14770310 Closed in the default model.

1138. MAR05696
   methionine [cytosol] + Na+ [extracellular] + tyrosine [extracellular] → methionine [extracellular] + Na+ [cytosol] + tyrosine [cytosol]
   Genes: SLC7A6
   Evidence: PMID 14770309, 14770310 Closed in the default model.

1139. MAR05655
   leucine [cytosol] + methionine [extracellular] + Na+ [extracellular] → leucine [extracellular] + methionine [cytosol] + Na+ [cytosol]
   Genes: SLC7A6 or SLC7A5
   Evidence: PMID 14770309, 14770310 Closed in the default model.

1140. MAR05725
   leucine [extracellular] + Na+ [extracellular] + serine [cytosol] → leucine [cytosol] + Na+ [cytosol] + serine [extracellular]
   Genes: SLC7A6
   Evidence: PMID 14770309, 14770310 Closed in the default model.

1141. MAR05535
   leucine [cytosol] + phenylalanine [extracellular] → leucine [extracellular] + phenylalanine [cytosol]
   Genes: SLC7A5 or ABCA1
   Evidence: PMID 14770309, 14770310 Closed in the default model.

1142. MAR05726
   leucine [extracellular] + methionine [cytosol] + Na+ [extracellular] → leucine [cytosol] + methionine [extracellular] + Na+ [cytosol]
   Genes: SLC7A6
   Evidence: PMID 14770309, 14770310 Closed in the default model.